Glutathione metabolism in Clostridium symbiosum ATCC 14940
Subsystem of AGORA 1.03 Clostridium symbiosum ATCC 14940, a genome-scale metabolic model of Clostridium symbiosum ATCC 14940. It holds 5 reactions and 13 genes.

reaction | equation | compartment | EC | gene rule | PMID
Alanyl Aminopeptidase (Cys-Gly) | L-cysteinylglycine + H2O → L-cysteine + Glycine | cytosol | 3.4.11.1, 3.4.11.2, 3.4.11.23 | (g.215864.CDS.2774 or g.215864.CDS.2996) or g.215864.CDS.3191 or (g.215864.CDS.1096 or g.215864.CDS.3488) or g.215864.CDS.147 | -
5-Oxoproline Amidohydrolase (ATP-Hydrolysing) (Ir) | 5-oxoprolinate + ATP + 2 H2O → ADP + L-glutamate(1-) + H+ + phosphate | cytosol | - | g.215864.CDS.663 or g.215864.CDS.1021 | -
(5-Glutamyl)-peptide:amino-acid 5-glutamyltransferase | L-3-Cyanoalanine + L-glutamate(1-) + H+ ⇌ gamma-Glutamyl-beta-cyanoalanine + H2O | cytosol | - | g.215864.CDS.3528 or g.215864.CDS.2260 or g.215864.CDS.2008 or g.215864.CDS.3375 or g.215864.CDS.3365 | -
(5-Glutamyl)-peptide:amino-acid 5-glutamyltransferase | L-3-Cyanoalanine + L-glutamate(1-) + 2 H+ → gamma-Glutamyl-3-aminopropiononitrile + CO2 + H2O | cytosol | - | g.215864.CDS.3528 or g.215864.CDS.2260 or g.215864.CDS.3375 or g.215864.CDS.2008 or g.215864.CDS.3365 | -
Gamma-glutamyltransferase | L-cysteinylglycine + L-glutamate(1-) → Reduced glutathione + H2O | cytosol | - | g.215864.CDS.2260 or g.215864.CDS.3528 or g.215864.CDS.3365 or g.215864.CDS.2008 or g.215864.CDS.3375 | -